Pyrimidine metabolism in an organism or community that the file does not name
Subsystem of S6_minglc_871_04-11-2021 (andreas-wagner-uzh/community-assembly-2022), a genome-scale metabolic model of an organism or community that the file does not name. It holds 7 reactions.
The model file names no subsystems; reactions are grouped by the subsystem or pathway that their identifiers have in BiGG, VMH, KEGG or MetaCyc, so a group may be only a fragment of its pathway.

reaction | equation | compartment | EC | gene rule | PMID
R00155: UDP diphosphohydrolase | H2O + udp => Phosphate + ump | cytosol | - | - | -
R01667: dCDP nucleotidohydrolase | H2O + dcdp => Phosphate + dcmp | cytosol | - | - | -
R01663: dCMP aminohydrolase | H2O + dcmp => NH3 + dump | cytosol | - | - | -
R06613: 5,10-methylenetetrahydrofolate,FADH2:dUMP C-methyltransferase | 5-10-Methylenetetrahydrofolate + dump + fadh2 => FAD + Tetrahydrofolate + dtmp | cytosol | - | - | -
R01869: (S)-Dihydroorotate:(acceptor) oxidoreductase | NAD + dhor-S <=> NADH + H+ + orot | cytosol | - | - | -
R02097: dTTP:uridine 5'-phosphotransferase | uri + TTP => ump + dTDP | cytosol | - | - | -
R02330: dUTP nucleotidohydrolase | H2O + dutp => Phosphate + dudp | cytosol | - | - | -